One subsystem of SRR9220656.asm1 (Gibbons-Lab/2021_microbiome_course_data), a genome-scale metabolic model of an organism or community that the file does not name: 401 reactions and 326 genes (part 2 of 3).
The model file names no subsystems; reactions are grouped by the subsystem or pathway that their identifiers have in BiGG, VMH, KEGG or MetaCyc, so a group may be only a fragment of its pathway.

148. D-glucose transport via ABC system (periplasm), EC 3.6.3.17
   ATP [cytosol] + D-Glucose [periplasm] + H2O [cytosol] -> ADP [cytosol] + D-Glucose [cytosol] + H+ [cytosol] + Phosphate [cytosol]
   Genes: (k141_57_103 and k141_57_104) or (k141_116_101 and k141_116_102 and k141_116_103)

149. D-glucose transport in via proton symport (periplasm)
   D-Glucose [periplasm] + H+ [periplasm] -> D-Glucose [cytosol] + H+ [cytosol]
   Genes: k141_125_35

150. L-glutamine transport via ABC system (periplasm), EC 3.6.3.21
   ATP [cytosol] + L-Glutamine [periplasm] + H2O [cytosol] -> ADP [cytosol] + L-Glutamine [cytosol] + H+ [cytosol] + Phosphate [cytosol]
   Genes: (k141_142_301 and k141_198_248) or (k141_194_5 and k141_194_6 and k141_194_7)

151. L-glutamate transport via ABC system (periplasm), EC 3.6.3.21
   ATP [cytosol] + L-Glutamate [periplasm] + H2O [cytosol] -> ADP [cytosol] + L-Glutamate [cytosol] + H+ [cytosol] + Phosphate [cytosol]
   Genes: (k141_115_135 and k141_115_136 and k141_115_137 and k141_115_138) or (k141_198_245 and k141_198_246 and k141_198_247 and k141_198_248)

152. 4-aminobutyrate/glutamate antiport (periplasm)
   4-Aminobutanoate [cytosol] + L-Glutamate [periplasm] <-> 4-Aminobutanoate [periplasm] + L-Glutamate [cytosol]
   Genes: k141_27_2

153. 4-aminobutyrate transport in via proton symport (periplasm)
   4-Aminobutanoate [periplasm] + H+ [periplasm] -> 4-Aminobutanoate [cytosol] + H+ [cytosol]
   Genes: k141_125_335

154. L-glutamate transport via proton symport, reversible (periplasm)
   L-Glutamate [periplasm] + H+ [periplasm] -> L-Glutamate [cytosol] + H+ [cytosol]
   Genes: k141_0_122 or k141_125_20

155. Na+/glutamate symport (periplasm)
   L-Glutamate [periplasm] + Sodium [periplasm] -> L-Glutamate [cytosol] + Sodium [cytosol]
   Genes: k141_125_20 or k141_90_4

156. Glyceraldehyde facilitated diffusion (periplasm)
   D-Glyceraldehyde [periplasm] <-> D-Glyceraldehyde [cytosol]
   Genes: k141_73_94

157. Sn-Glycerol 2-phosphate transport via ABC system (periplasm)
   ATP [cytosol] + Glycerol 2-phosphate [periplasm] + H2O [cytosol] -> ADP [cytosol] + Glycerol 2-phosphate [cytosol] + H+ [cytosol] + Phosphate [cytosol]
   Genes: k141_57_101 and k141_57_102 and k141_57_103 and k141_57_104

158. Sn-Glycerol 3-phosphate transport via ABC system (periplasm), EC 3.6.3.20
   ATP [cytosol] + Glycerol 3-phosphate [periplasm] + H2O [cytosol] -> ADP [cytosol] + Glycerol 3-phosphate [cytosol] + H+ [cytosol] + Phosphate [cytosol]
   Genes: k141_57_101 and k141_57_102 and k141_57_103 and k141_57_104

159. Glycerol-3-phosphate : phosphate antiporter (periplasm)
   Glycerol 3-phosphate [periplasm] + Phosphate [cytosol] -> Glycerol 3-phosphate [cytosol] + Phosphate [periplasm]
   Genes: k141_116_9

160. D-glycerate transport via proton symport, reversible (periplasm)
   (R)-Glycerate [periplasm] + H+ [periplasm] -> (R)-Glycerate [cytosol] + H+ [cytosol]
   Genes: k141_125_209 or k141_198_112

161. Glycolate transport via proton symport, reversible (periplasm)
   Glycolate [periplasm] + H+ [periplasm] -> Glycolate [cytosol] + H+ [cytosol]
   Genes: k141_157_37 or k141_44_58

162. Glycolate transport via sodium symport (periplasm)
   Glycolate [periplasm] + Sodium [periplasm] -> Glycolate [cytosol] + Sodium [cytosol]
   Genes: k141_0_132

163. Glycerol transport via channel (periplasm)
   Glycerol [cytosol] <-> Glycerol [periplasm]
   Genes: k141_73_94 (can also be spontaneous)

164. Guanine transport in via proton symport (periplasm)
   Guanine [periplasm] + H+ [periplasm] -> Guanine [cytosol] + H+ [cytosol]
   Genes: k141_125_98 or k141_5_17 or k141_90_3 or k141_98_49

165. Guanine transport via diffusion (periplasm)
   Guanine [periplasm] <-> Guanine [cytosol]
   Genes: k141_0_135 or k141_125_101 or k141_90_3

166. H2O transport via diffusion (periplasm)
   H2O [periplasm] <-> H2O [cytosol]
   Genes: k141_194_80 (can also be spontaneous)

167. Hydrogen transport diffusion (periplasm)
   Hydrogen [periplasm] <-> Hydrogen [cytosol]
   Genes: (k141_120_192 and k141_149_95) (can also be spontaneous)

168. S 3 Hydroxyacetylthio acid transport diffusion C40   periplasm
   3 Hydroxy 4 acetylthiobutanoic acid [periplasm] <-> 3 Hydroxy 4 acetylthiobutanoic acid [cytosol]

169. 3-hydroxycinnamic acid transport via proton symport, reversible (periplasm)
   3-hydroxycinnamic acid [periplasm] + H+ [periplasm] -> 3-hydroxycinnamic acid [cytosol] + H+ [cytosol]
   Genes: k141_199_134

170. Hexanoate transport via proton symport, reversible (periplasm)
   H+ [periplasm] + Hexanoate (n-C6:0) [periplasm] -> H+ [cytosol] + Hexanoate (n-C6:0) [cytosol]
   Genes: k141_116_28

171. L-histidine transport via ABC system (periplasm), EC 3.6.3.21
   ATP [cytosol] + H2O [cytosol] + L-Histidine [periplasm] -> ADP [cytosol] + H+ [cytosol] + L-Histidine [cytosol] + Phosphate [cytosol]
   Genes: (k141_120_166 and k141_120_167 and k141_120_168 and k141_120_169) or (k141_198_245 and k141_198_246 and k141_198_247 and k141_198_248) or (k141_199_162 and k141_57_100 and k141_57_98 and k141_57_99)

172. L-histidine reversible transport via proton symport (periplasm)
   H+ [periplasm] + L-Histidine [periplasm] -> H+ [cytosol] + L-Histidine [cytosol]
   Genes: k141_196_136 or k141_57_80

173. L-homoserineserine efflux via proton symport
   H+ [periplasm] + L-Homoserine [cytosol] -> H+ [cytosol] + L-Homoserine [periplasm]
   Genes: k141_100_25 or k141_194_9

174. 3-(3-hydroxyphenyl)propionate transport via proton symport, reversible (periplasm)
   3-(3-hydroxy-phenyl)propionate [periplasm] + H+ [periplasm] -> 3-(3-hydroxy-phenyl)propionate [cytosol] + H+ [cytosol]
   Genes: k141_199_134

175. Hypoxanthine transport in via proton symport (periplasm)
   H+ [periplasm] + Hypoxanthine [periplasm] -> H+ [cytosol] + Hypoxanthine [cytosol]
   Genes: k141_5_17 or k141_98_49

176. Hypoxanthine transport (periplasm)
   Hypoxanthine [periplasm] <-> Hypoxanthine [cytosol]
   Genes: k141_0_135 or k141_125_101

177. Isocitrate transport in via proton symport
   H+ [periplasm] + Isocitrate [periplasm] -> H+ [cytosol] + Isocitrate [cytosol]
   Genes: k141_142_373

178. L-idonate transport via proton symport, reversible (periplasm), EC 3.6.3
   H+ [periplasm] + L-Idonate [periplasm] -> H+ [cytosol] + L-Idonate [cytosol]
   Genes: k141_34_57

179. Indole transport via proton symport, irreversible (periplasm)
   H+ [periplasm] + Indole [periplasm] -> H+ [cytosol] + Indole [cytosol]
   Genes: k141_199_31 or (k141_198_241 and k141_198_242) or (k141_198_241 and k141_198_28) or (k141_199_31 and k141_57_5) or (k141_198_241 and k141_198_242 and k141_198_28)

180. Indole transport via proton symport, reversible (periplasm)
   H+ [periplasm] + Indole [periplasm] -> H+ [cytosol] + Indole [cytosol]
   Genes: k141_198_146

181. Na+/myo-inositol symporter (periplasm)
   Myo-Inositol [periplasm] + Sodium [periplasm] -> Myo-Inositol [cytosol] + Sodium [cytosol]
   Genes: k141_98_16

182. Isethionate transport via ABC system (periplasm)
   ATP [cytosol] + H2O [cytosol] + Isethionic acid [periplasm] -> ADP [cytosol] + H+ [cytosol] + Isethionic acid [cytosol] + Phosphate [cytosol]
   Genes: k141_149_124 or k141_199_125 or (k141_149_124 and k141_149_127) or (k141_199_124 and k141_199_125) or (k141_149_124 and k141_149_126 and k141_149_127) or (k141_199_124 and k141_199_125 and k141_199_126)

183. L-alanyl-D-glutamate transport in via proton symport (periplasm)
   L-alanine-D-glutamate [periplasm] + H+ [periplasm] -> L-alanine-D-glutamate [cytosol] + H+ [cytosol]
   Genes: k141_0_72 or k141_115_100 or k141_142_24 or k141_57_36

184. L-alanyl-L-glutamate transport in via proton symport (periplasm)
   L-alanine-L-glutamate [periplasm] + H+ [periplasm] -> L-alanine-L-glutamate [cytosol] + H+ [cytosol]
   Genes: k141_0_72 or k141_115_100 or k141_142_24 or k141_57_36

185. Lipoate transport via proton symport (periplasm)
   H+ [periplasm] + Lipoate [periplasm] -> H+ [cytosol] + Lipoate [cytosol]

186. L-Lyxose transport via proton symport (periplasm)
   H+ [periplasm] + L-Lyxose [periplasm] -> H+ [cytosol] + L-Lyxose [cytosol]
   Genes: k141_73_36

187. L-lactate reversible transport via proton symport (periplasm)
   H+ [periplasm] + L-Lactate [periplasm] -> H+ [cytosol] + L-Lactate [cytosol]
   Genes: k141_157_37 or k141_44_58

188. D-Malate transport via proton symport (2 H) (periplasm)
   2 H+ [periplasm] + D-Malate [periplasm] -> 2 H+ [cytosol] + D-Malate [cytosol]
   Genes: k141_31_8

189. Maltohexaose transport via ABC system (periplasm)
   ATP [cytosol] + H2O [cytosol] + Maltohexaose [periplasm] -> ADP [cytosol] + H+ [cytosol] + Maltohexaose [cytosol] + Phosphate [cytosol]
   Genes: k141_0_164 and k141_0_166 and k141_0_167 and k141_0_168

190. Maltopentaose transport via ABC system (periplasm)
   ATP [cytosol] + H2O [cytosol] + Maltopentaose [periplasm] -> ADP [cytosol] + H+ [cytosol] + Maltopentaose [cytosol] + Phosphate [cytosol]
   Genes: k141_0_164 and k141_0_166 and k141_0_167 and k141_0_168

191. Maltotriose transport via ABC system (periplasm), EC 3.6.3
   ATP [cytosol] + H2O [cytosol] + Maltotriose [periplasm] -> ADP [cytosol] + H+ [cytosol] + Maltotriose [cytosol] + Phosphate [cytosol]
   Genes: k141_0_164 and k141_0_166 and k141_0_167 and k141_0_168

192. Maltotetraose transport via ABC system (periplasm), EC 3.6.3
   ATP [cytosol] + H2O [cytosol] + Maltotetraose [periplasm] -> ADP [cytosol] + H+ [cytosol] + Maltotetraose [cytosol] + Phosphate [cytosol]
   Genes: k141_0_164 and k141_0_166 and k141_0_167 and k141_0_168

193. Maltose transport via ABC system (periplasm), EC 3.6.3.19
   ATP [cytosol] + H2O [cytosol] + Maltose [periplasm] -> ADP [cytosol] + H+ [cytosol] + Maltose [cytosol] + Phosphate [cytosol]
   Genes: k141_0_164 and k141_0_166 and k141_0_167 and k141_0_168

194. Malate transport via proton symport (2 H) (periplasm)
   2 H+ [periplasm] + L-Malate [periplasm] -> 2 H+ [cytosol] + L-Malate [cytosol]
   Genes: k141_31_8

195. Malate transport via proton symport (3 H) (periplasm)
   3 H+ [periplasm] + L-Malate [periplasm] -> 3 H+ [cytosol] + L-Malate [cytosol]
   Genes: k141_0_65 or k141_0_80

196. Mannose-6-phosphate transport via phosphate antiport (periplasm)
   D-Mannose 6-phosphate [periplasm] + 2 Phosphate [cytosol] -> D-Mannose 6-phosphate [cytosol] + 2 Phosphate [periplasm]
   Genes: k141_98_1

197. Methanol reversible transport via diffusion (periplasm)
   Methanol [periplasm] <-> Methanol [cytosol]
   Genes: none (spontaneous)

198. D-methionine transport via ABC system (periplasm)
   ATP [cytosol] + H2O [cytosol] + D-Methionine [periplasm] -> ADP [cytosol] + H+ [cytosol] + D-Methionine [cytosol] + Phosphate [cytosol]
   Genes: (k141_196_222 and k141_196_223) or (k141_196_221 and k141_196_222 and k141_196_223)

199. 1-O-methyl-Beta-D-glucuronate transport via proton symport (periplasm)
   H+ [periplasm] + 1-O-methyl-Beta-D-glucuronate [periplasm] -> H+ [cytosol] + 1-O-methyl-Beta-D-glucuronate [cytosol]
   Genes: k141_142_5

200. L-methionine S-oxide transport via ABC system (periplasm)
   ATP [cytosol] + H2O [cytosol] + L-Methionine Sulfoxide [periplasm] -> ADP [cytosol] + H+ [cytosol] + L-Methionine Sulfoxide [cytosol] + Phosphate [cytosol]

201. L-methionine R-oxide transport via ABC system (periplasm)
   ATP [cytosol] + H2O [cytosol] + L-methionine-R-sulfoxide [periplasm] -> ADP [cytosol] + H+ [cytosol] + L-methionine-R-sulfoxide [cytosol] + Phosphate [cytosol]

202. Magnesium transport in via proton symport (periplasm)
   H+ [periplasm] + Magnesium [periplasm] -> H+ [cytosol] + Magnesium [cytosol]
   Genes: k141_100_33

203. S-methylmethionine permease (periplasm)
   H+ [periplasm] + S-Methyl-L-methionine [periplasm] -> H+ [cytosol] + S-Methyl-L-methionine [cytosol]
   Genes: k141_116_95

204. Methanesulfonate transport via ABC system (periplasm)
   ATP [cytosol] + H2O [cytosol] + Methanesulfonate [periplasm] -> ADP [cytosol] + H+ [cytosol] + Methanesulfonate [cytosol] + Phosphate [cytosol]
   Genes: k141_149_124 or k141_199_125 or (k141_149_124 and k141_149_127) or (k141_199_124 and k141_199_125) or (k141_149_124 and k141_149_126 and k141_149_127) or (k141_199_124 and k141_199_125 and k141_199_126)

205. Passive diffusion
   M-Xylene [periplasm] <-> M-Xylene [cytosol]

206. Nicotinic acid transport via proton symport  periplasm
   H+ [periplasm] + Nicotinate [periplasm] -> H+ [cytosol] + Nicotinate [cytosol]
   Genes: k141_53_32

207. Ammonia transport out via proton antiport
   H+ [periplasm] + Ammonium [cytosol] -> H+ [cytosol] + Ammonium [periplasm]
   Genes: k141_2_51

208. NMN permease (periplasm)
   NMN [periplasm] -> NMN [cytosol]
   Genes: k141_115_55

209. Nitrate transport via ABC system (periplasm), EC 3.6.3.26
   ATP [cytosol] + H2O [cytosol] + Nitrate [periplasm] -> ADP [cytosol] + H+ [cytosol] + Nitrate [cytosol] + Phosphate [cytosol]
   Genes: k141_149_127 or (k141_149_126 and k141_199_125) or (k141_199_124 and k141_199_125)

210. Nitrate transport in via proton symport (periplasm)
   H+ [periplasm] + Nitrate [periplasm] -> H+ [cytosol] + Nitrate [cytosol]
   Genes: k141_27_28

211. Oxaloacetate transport via proton symport 2 H  periplasm
   2 H+ [periplasm] + Oxaloacetate [periplasm] -> 2 H+ [cytosol] + Oxaloacetate [cytosol]
   Genes: k141_31_8

212. Orotate transport via proton symport (2 H) (periplasm)
   2 H+ [periplasm] + Orotate [periplasm] -> 2 H+ [cytosol] + Orotate [cytosol]
   Genes: k141_31_8

213. Phosphatidate transport via ABC system (n-C12:0, periplasm)
   ATP [cytosol] + H2O [cytosol] + 1,2-didodecanoyl-sn-glycerol 3-phosphate [cytosol] -> ADP [cytosol] + H+ [cytosol] + 1,2-didodecanoyl-sn-glycerol 3-phosphate [periplasm] + Phosphate [cytosol]
   Genes: k141_194_116

214. Phosphatidate transport via ABC system (n-C14:0, periplasm)
   ATP [cytosol] + H2O [cytosol] + 1,2-ditetradecanoyl-sn-glycerol 3-phosphate [cytosol] -> ADP [cytosol] + H+ [cytosol] + 1,2-ditetradecanoyl-sn-glycerol 3-phosphate [periplasm] + Phosphate [cytosol]
   Genes: k141_194_116

215. Phosphatidate transport via ABC system (n-C14:1, periplasm)
   ATP [cytosol] + H2O [cytosol] + 1,2-ditetradec-7-enoyl-sn-glycerol 3-phosphate [cytosol] -> ADP [cytosol] + H+ [cytosol] + 1,2-ditetradec-7-enoyl-sn-glycerol 3-phosphate [periplasm] + Phosphate [cytosol]
   Genes: k141_194_116

216. Phosphatidate transport via ABC system (n-C16:0, periplasm)
   ATP [cytosol] + H2O [cytosol] + 1,2-dihexadecanoyl-sn-glycerol 3-phosphate [cytosol] -> ADP [cytosol] + H+ [cytosol] + 1,2-dihexadecanoyl-sn-glycerol 3-phosphate [periplasm] + Phosphate [cytosol]
   Genes: k141_194_116

217. Phosphatidate transport via ABC system (n-C16:1, periplasm)
   ATP [cytosol] + H2O [cytosol] + 1,2-dihexadec-9-enoyl-sn-glycerol 3-phosphate [cytosol] -> ADP [cytosol] + H+ [cytosol] + 1,2-dihexadec-9-enoyl-sn-glycerol 3-phosphate [periplasm] + Phosphate [cytosol]
   Genes: k141_194_116

218. Phosphatidate transport via ABC system (n-C18:0, periplasm)
   ATP [cytosol] + H2O [cytosol] + 1,2-dioctadecanoyl-sn-glycerol 3-phosphate [cytosol] -> ADP [cytosol] + H+ [cytosol] + 1,2-dioctadecanoyl-sn-glycerol 3-phosphate [periplasm] + Phosphate [cytosol]
   Genes: k141_194_116

219. Phosphatidate transport via ABC system (n-C18:1, periplasm)
   ATP [cytosol] + H2O [cytosol] + 1,2-dioctadec-11-enoyl-sn-glycerol 3-phosphate [cytosol] -> ADP [cytosol] + H+ [cytosol] + 1,2-dioctadec-11-enoyl-sn-glycerol 3-phosphate [periplasm] + Phosphate [cytosol]
   Genes: k141_194_116

220. Phenylacetic acid transport via sodium symport MSF
   Sodium [periplasm] + Phenylacetic acid [periplasm] <-> Sodium [cytosol] + Phenylacetic acid [cytosol]
   Genes: k141_0_132

221. Phosphatidylethanolamine transport via ABC system (n-C12:0, periplasm)
   ATP [cytosol] + H2O [cytosol] + Phosphatidylethanolamine (didodecanoyl, n-C12:0) [cytosol] -> ADP [cytosol] + H+ [cytosol] + Phosphatidylethanolamine (didodecanoyl, n-C12:0) [periplasm] + Phosphate [cytosol]
   Genes: k141_194_116

222. Phosphatidylethanolamine transport via ABC system (n-C14:0, periplasm)
   ATP [cytosol] + H2O [cytosol] + Phosphatidylethanolamine (ditetradecanoyl, n-C14:0) [cytosol] -> ADP [cytosol] + H+ [cytosol] + Phosphatidylethanolamine (ditetradecanoyl, n-C14:0) [periplasm] + Phosphate [cytosol]
   Genes: k141_194_116

223. Phosphatidylethanolamine transport via ABC system (n-C14:1, periplasm)
   ATP [cytosol] + H2O [cytosol] + Phosphatidylethanolamine (ditetradec-7-enoyl, n-C14:1) [cytosol] -> ADP [cytosol] + H+ [cytosol] + Phosphatidylethanolamine (ditetradec-7-enoyl, n-C14:1) [periplasm] + Phosphate [cytosol]
   Genes: k141_194_116

224. Phosphatidylethanolamine transport via ABC system (n-C16:0, periplasm)
   ATP [cytosol] + H2O [cytosol] + Phosphatidylethanolamine (dihexadecanoyl, n-C16:0) [cytosol] -> ADP [cytosol] + H+ [cytosol] + Phosphatidylethanolamine (dihexadecanoyl, n-C16:0) [periplasm] + Phosphate [cytosol]
   Genes: k141_194_116

225. Phosphatidylethanolamine transport via ABC system (n-C16:1, periplasm)
   ATP [cytosol] + H2O [cytosol] + Phosphatidylethanolamine (dihexadec-9enoyl, n-C16:1) [cytosol] -> ADP [cytosol] + H+ [cytosol] + Phosphatidylethanolamine (dihexadec-9enoyl, n-C16:1) [periplasm] + Phosphate [cytosol]
   Genes: k141_194_116

226. Phosphatidylethanolamine transport via ABC system (n-C18:0, periplasm)
   ATP [cytosol] + H2O [cytosol] + Phosphatidylethanolamine (dioctadecanoyl, n-C18:0) [cytosol] -> ADP [cytosol] + H+ [cytosol] + Phosphatidylethanolamine (dioctadecanoyl, n-C18:0) [periplasm] + Phosphate [cytosol]
   Genes: k141_194_116

227. Phosphatidylethanolamine transport via ABC system (n-C18:1, periplasm)
   ATP [cytosol] + H2O [cytosol] + Phosphatidylethanolamine (dioctadec-11-enoyl, n-C18:1) [cytosol] -> ADP [cytosol] + H+ [cytosol] + Phosphatidylethanolamine (dioctadec-11-enoyl, n-C18:1) [periplasm] + Phosphate [cytosol]
   Genes: k141_194_116

228. Phosphoenolpyruvate phosphate antiporter periplasm
   Phosphoenolpyruvate [periplasm] + Phosphate [cytosol] -> Phosphoenolpyruvate [cytosol] + Phosphate [periplasm]
   Genes: k141_116_9

229. N-Acetyl-D-glucosamine transport via PEP:Pyr PTS  (periplasm)
   N-Acetyl-D-glucosamine [periplasm] + Phosphoenolpyruvate [cytosol] -> N-Acetyl-D-glucosamine 6-phosphate [cytosol] + Pyruvate [cytosol]
   Genes: (k141_115_122 and k141_120_84) or (k141_115_122 and k141_120_83 and k141_120_84) or (k141_120_82 and k141_120_84 and k141_65_6) or (k141_120_82 and k141_120_83 and k141_120_84 and k141_65_6)

230. N-acetyl-D-mannosamine transport via PTS  (periplasm)
   N-Acetyl-D-mannosamine [periplasm] + Phosphoenolpyruvate [cytosol] -> N-Acetyl-D-mannosamine 6-phosphate [cytosol] + Pyruvate [cytosol]
   Genes: (k141_120_84 and k141_142_205 and k141_142_206 and k141_142_207) or (k141_120_83 and k141_120_84 and k141_142_205 and k141_142_206 and k141_142_207)

231. N-acetylmuramate transport via PEP:Pyr PTS (periplasm)
   N-Acetylmuramate [periplasm] + Phosphoenolpyruvate [cytosol] -> N-acetylmuramate 6-phosphate [cytosol] + Pyruvate [cytosol]
   Genes: (k141_120_82 and k141_120_83 and k141_120_84) or (k141_120_71 and k141_120_82 and k141_120_83 and k141_120_84)

232. Arbutin transport via PEP:Pyr PTS (periplasm)
   Arbutin [periplasm] + Phosphoenolpyruvate [cytosol] -> Arbutin 6-phosphate [cytosol] + Pyruvate [cytosol]
   Genes: (k141_120_83 and k141_120_84 and k141_125_284) or (k141_120_83 and k141_120_84 and k141_125_285)

233. L-ascorbate transport via PEP:Pyr PTS (periplasm)
   L-Ascorbate [periplasm] + Phosphoenolpyruvate [cytosol] -> L-ascorbate-6-phosphate [cytosol] + Pyruvate [cytosol]
   Genes: (k141_0_11 and k141_0_12 and k141_120_83 and k141_120_84) or (k141_0_11 and k141_0_12 and k141_0_13 and k141_120_83 and k141_120_84)

234. Cellobiose transport via PEPPyr PTS
   Cellobiose [extracellular space] + Phosphoenolpyruvate [cytosol] -> 6-Phospho-beta-D-glucosyl-(1,4)-D-glucose [cytosol] + Pyruvate [cytosol]
   Genes: k141_120_83 or (k141_120_83 and k141_142_126) or (k141_120_83 and k141_120_84 and k141_125_285) or (k141_120_83 and k141_142_125 and k141_142_127) or (k141_120_83 and k141_142_126 and k141_142_127) or (k141_120_83 and k141_142_125 and k141_142_126 and k141_142_127) or (k141_120_83 and k141_120_84 and k141_142_125 and k141_142_126 and k141_142_127)

235. Chitobiose transport via PEP:Pyr PTS (periplasm)
   N,N'-diacetylchitobiose [periplasm] + Phosphoenolpyruvate [cytosol] -> Diacetylchitobiose-6-phosphate [cytosol] + Pyruvate [cytosol]
   Genes: k141_120_83 or (k141_120_83 and k141_120_84 and k141_142_125 and k141_142_126 and k141_142_127)

236. Fructose transport via PEP:Pyr PTS (f6p generating) (periplasm)
   D-Fructose [periplasm] + Phosphoenolpyruvate [cytosol] -> D-Fructose 6-phosphate [cytosol] + Pyruvate [cytosol]
   Genes: (k141_120_84 and k141_142_205 and k141_142_206 and k141_142_207) or (k141_120_83 and k141_120_84 and k141_142_205 and k141_142_206 and k141_142_207)

237. D-fructose transport via PEP:Pyr PTS (periplasm)
   D-Fructose [periplasm] + Phosphoenolpyruvate [cytosol] -> D-Fructose 1-phosphate [cytosol] + Pyruvate [cytosol]
   Genes: (k141_116_84 and k141_120_83) or (k141_116_82 and k141_116_84 and k141_120_84) or (k141_116_82 and k141_116_84 and k141_120_83 and k141_120_84)

238. Galactitol transport via PEP:Pyr PTS (periplasm)
   Galactitol [periplasm] + Phosphoenolpyruvate [cytosol] -> Galactitol 1-phosphate [cytosol] + Pyruvate [cytosol]
   Genes: (k141_116_159 and k141_116_160 and k141_120_83 and k141_120_84) or (k141_116_159 and k141_116_160 and k141_116_161 and k141_120_83 and k141_120_84)

239. D-glucosamine transport via PEP:Pyr PTS (periplasm)
   D-Glucosamine [periplasm] + Phosphoenolpyruvate [cytosol] -> D-Glucosamine 6-phosphate [cytosol] + Pyruvate [cytosol]
   Genes: (k141_120_84 and k141_142_205 and k141_142_206 and k141_142_207) or (k141_120_83 and k141_120_84 and k141_142_205 and k141_142_206 and k141_142_207)

240. D-glucose transport via PEP:Pyr PTS (periplasm)
   D-Glucose [periplasm] + Phosphoenolpyruvate [cytosol] -> D-Glucose 6-phosphate [cytosol] + Pyruvate [cytosol]
   Genes: (k141_120_82 and k141_120_84) or (k141_120_82 and k141_120_83 and k141_120_84) or (k141_120_82 and k141_120_84 and k141_65_6) or (k141_120_82 and k141_120_83 and k141_120_84 and k141_142_10) or (k141_120_82 and k141_120_83 and k141_120_84 and k141_65_6) or (k141_120_84 and k141_142_205 and k141_142_206 and k141_142_207) or (k141_120_83 and k141_120_84 and k141_142_205 and k141_142_206 and k141_142_207)

241. Maltose transport via PEP:Pyr PTS (periplasm)
   Maltose [periplasm] + Phosphoenolpyruvate [cytosol] -> Maltose 6'-phosphate [cytosol] + Pyruvate [cytosol]
   Genes: (k141_120_82 and k141_120_84) or (k141_120_82 and k141_120_83 and k141_120_84) or (k141_120_82 and k141_120_83 and k141_120_84 and k141_142_10)

242. 2-O-alpha-mannosyl-D-glycerate transport via PEP:Pyr PTS (periplasm)
   2(alpha-D-Mannosyl)-D-glycerate [periplasm] + Phosphoenolpyruvate [cytosol] -> 2(alpha-D-Mannosyl-6-phosphate)-D-glycerate [cytosol] + Pyruvate [cytosol]
   Genes: k141_116_84 and k141_120_83 and k141_120_84

243. D-mannose transport via PEP:Pyr PTS (periplasm)
   D-Mannose [periplasm] + Phosphoenolpyruvate [cytosol] -> D-Mannose 6-phosphate [cytosol] + Pyruvate [cytosol]
   Genes: (k141_120_84 and k141_142_205 and k141_142_206 and k141_142_207) or (k141_120_83 and k141_120_84 and k141_142_205 and k141_142_206 and k141_142_207)

244. Mannitol transport via PEP:Pyr PTS (periplasm)
   D-Mannitol [periplasm] + Phosphoenolpyruvate [cytosol] -> D-Mannitol 1-phosphate [cytosol] + Pyruvate [cytosol]
   Genes: (k141_120_84 and k141_44_51) or (k141_120_83 and k141_120_84 and k141_44_51) or (k141_120_83 and k141_120_84 and k141_125_45 and k141_125_46) or (k141_120_83 and k141_120_84 and k141_125_296 and k141_125_297 and k141_125_298)

245. D-sorbitol transport via PEP:Pyr PTS (periplasm)
   Phosphoenolpyruvate [cytosol] + D-Sorbitol [periplasm] -> Pyruvate [cytosol] + D-Sorbitol 6-phosphate [cytosol]
   Genes: k141_120_83 and k141_120_84 and k141_125_296 and k141_125_297 and k141_125_298

246. Sucrose transport via PEP:Pyr  (periplasm)
   Phosphoenolpyruvate [cytosol] + Sucrose [periplasm] -> Pyruvate [cytosol] + Sucrose 6-phosphate [cytosol]
   Genes: k141_34_33 or (k141_120_82 and k141_120_83 and k141_120_84) or (k141_120_71 and k141_120_82 and k141_120_83 and k141_120_84)

247. D Tagatose transport via PEPPyr PTS periplasm
   Phosphoenolpyruvate [cytosol] + D-Tagatose [periplasm] -> Pyruvate [cytosol] + D-Tagatose-1-phosphate [cytosol]
   Genes: k141_116_82 and k141_116_84 and k141_120_83

248. Trehalose transport via PEP:Pyr PTS (periplasm), EC 2.7.1.69
   Phosphoenolpyruvate [cytosol] + Trehalose [periplasm] -> Pyruvate [cytosol] + Alpha,alpha'-Trehalose 6-phosphate [cytosol]
   Genes: k141_98_19 or (k141_120_82 and k141_120_83 and k141_120_84) or (k141_120_82 and k141_120_84 and k141_34_33) or (k141_120_82 and k141_120_83 and k141_120_84 and k141_34_33)

249. Phosphatidylglycerol transport via ABC system (n-C12:0, periplasm)
   ATP [cytosol] + H2O [cytosol] + Phosphatidylglycerol (didodecanoyl, n-C12:0) [cytosol] -> ADP [cytosol] + H+ [cytosol] + Phosphatidylglycerol (didodecanoyl, n-C12:0) [periplasm] + Phosphate [cytosol]
   Genes: k141_194_116

250. Phosphatidylglycerol transport via ABC system (n-C14:0, periplasm)
   ATP [cytosol] + H2O [cytosol] + Phosphatidylglycerol (ditetradecanoyl, n-C14:0) [cytosol] -> ADP [cytosol] + H+ [cytosol] + Phosphatidylglycerol (ditetradecanoyl, n-C14:0) [periplasm] + Phosphate [cytosol]
   Genes: k141_194_116

251. Phosphatidylglycerol transport via ABC system (n-C14:1, periplasm)
   ATP [cytosol] + H2O [cytosol] + Phosphatidylglycerol (ditetradec-7-enoyl, n-C14:1) [cytosol] -> ADP [cytosol] + H+ [cytosol] + Phosphatidylglycerol (ditetradec-7-enoyl, n-C14:1) [periplasm] + Phosphate [cytosol]
   Genes: k141_194_116

252. Phosphatidylglycerol transport via ABC system (n-C16:0, periplasm)
   ATP [cytosol] + H2O [cytosol] + Phosphatidylglycerol (dihexadecanoyl, n-C16:0) [cytosol] -> ADP [cytosol] + H+ [cytosol] + Phosphatidylglycerol (dihexadecanoyl, n-C16:0) [periplasm] + Phosphate [cytosol]
   Genes: k141_194_116

253. Phosphatidylglycerol transport via ABC system (n-C16:1, periplasm)
   ATP [cytosol] + H2O [cytosol] + Phosphatidylglycerol (dihexadec-9-enoyl, n-C16:1) [cytosol] -> ADP [cytosol] + H+ [cytosol] + Phosphatidylglycerol (dihexadec-9-enoyl, n-C16:1) [periplasm] + Phosphate [cytosol]
   Genes: k141_194_116

254. Phosphatidylglycerol transport via ABC system (n-C18:0, periplasm)
   ATP [cytosol] + H2O [cytosol] + Phosphatidylglycerol (dioctadecanoyl, n-C18:0) [cytosol] -> ADP [cytosol] + H+ [cytosol] + Phosphatidylglycerol (dioctadecanoyl, n-C18:0) [periplasm] + Phosphate [cytosol]
   Genes: k141_194_116

255. Phosphatidylglycerol transport via ABC system (n-C18:1, periplasm)
   ATP [cytosol] + H2O [cytosol] + Phosphatidylglycerol (dioctadec-11-enoyl, n-C18:1) [cytosol] -> ADP [cytosol] + H+ [cytosol] + Phosphatidylglycerol (dioctadec-11-enoyl, n-C18:1) [periplasm] + Phosphate [cytosol]
   Genes: k141_194_116

256. Phosphatidylglycerophosphate transport via ABC system (n-C12:0, periplasm)
   ATP [cytosol] + H2O [cytosol] + Phosphatidylglycerophosphate (didodecanoyl, n-C12:0) [cytosol] -> ADP [cytosol] + H+ [cytosol] + Phosphatidylglycerophosphate (didodecanoyl, n-C12:0) [periplasm] + Phosphate [cytosol]
   Genes: k141_194_116

257. Phosphatidylglycerophosphate transport via ABC system (n-C14:0, periplasm)
   ATP [cytosol] + H2O [cytosol] + Phosphatidylglycerophosphate (ditetradecanoyl, n-C14:0) [cytosol] -> ADP [cytosol] + H+ [cytosol] + Phosphatidylglycerophosphate (ditetradecanoyl, n-C14:0) [periplasm] + Phosphate [cytosol]
   Genes: k141_194_116

258. Phosphatidylglycerophosphate transport via ABC system (n-C14:1, periplasm)
   ATP [cytosol] + H2O [cytosol] + Phosphatidylglycerophosphate (ditetradec-7-enoyl, n-C14:1) [cytosol] -> ADP [cytosol] + H+ [cytosol] + Phosphatidylglycerophosphate (ditetradec-7-enoyl, n-C14:1) [periplasm] + Phosphate [cytosol]
   Genes: k141_194_116

259. Phosphatidylglycerophosphate transport via ABC system (n-C16:0, periplasm)
   ATP [cytosol] + H2O [cytosol] + Phosphatidylglycerophosphate (dihexadecanoyl, n-C16:0) [cytosol] -> ADP [cytosol] + H+ [cytosol] + Phosphatidylglycerophosphate (dihexadecanoyl, n-C16:0) [periplasm] + Phosphate [cytosol]
   Genes: k141_194_116

260. Phosphatidylglycerophosphate transport via ABC system (n-C16:1, periplasm)
   ATP [cytosol] + H2O [cytosol] + Phosphatidylglycerophosphate (dihexadec-9-enoyl, n-C16:1) [cytosol] -> ADP [cytosol] + H+ [cytosol] + Phosphatidylglycerophosphate (dihexadec-9-enoyl, n-C16:1) [periplasm] + Phosphate [cytosol]
   Genes: k141_194_116

261. Phosphatidylglycerophosphate transport via ABC system (n-C18:0, periplasm)
   ATP [cytosol] + H2O [cytosol] + Phosphatidylglycerophosphate (dioctadecanoyl, n-C18:0) [cytosol] -> ADP [cytosol] + H+ [cytosol] + Phosphatidylglycerophosphate (dioctadecanoyl, n-C18:0) [periplasm] + Phosphate [cytosol]
   Genes: k141_194_116

262. Phosphatidylglycerophosphate transport via ABC system (n-C18:1, periplasm)
   ATP [cytosol] + H2O [cytosol] + Phosphatidylglycerophosphate (dioctadec-11-enoyl, n-C18:1) [cytosol] -> ADP [cytosol] + H+ [cytosol] + Phosphatidylglycerophosphate (dioctadec-11-enoyl, n-C18:1) [periplasm] + Phosphate [cytosol]
   Genes: k141_194_116

263. Phosphate transport in via three Na+ symporter (periplasm)
   3 Sodium [periplasm] + Phosphate [periplasm] -> 3 Sodium [cytosol] + Phosphate [cytosol]
   Genes: k141_0_186

Subsystem: Transport, Inner Membrane